1261060.4 (emmamglass/bacterialvaginosis_interactions): Pantothenate and CoA biosynthesis
Organism: Gardnerella vaginalis JCP7672
11 reactions and 7 genes.
The model file names no subsystems; reactions are grouped by the subsystem or pathway that their identifiers have in BiGG, VMH, KEGG or MetaCyc, so a group may be only a fragment of its pathway.
Identifiers like gvh:HMPREF9231_0649 are KEGG genes, often of other species, which seem to stand in for this genome's matching genes.

1. ATP:pantothenate 4'-phosphotransferase, EC 2.7.1.33, 2.7.1.34
   Pantetheine + ATP <=> Phosphopantetheine + ADP + H+  (cytosol)
   Genes: gvh:HMPREF9231_0649

2. Pantetheine-Phosphate Adenylyltransferase, EC 2.7.7.3
   ATP + Phosphopantetheine => PPi + Dephospho-CoA  (cytosol)
   Genes: gvh:HMPREF9231_0402

3. Dephospho-Coa Kinase, EC 2.7.1.24
   Dephospho-CoA + ATP => ADP + CoA + H+  (cytosol)
   Genes: gvg:HMPREF0421_20978 or gva:HMPREF0424_0605

4. ATP:pantothenate 4'-phosphotransferase, EC 2.7.1.33
   N-Pantothenoylcysteine + ATP <=> (R)-4'-Phosphopantothenoyl-L-cysteine + ADP + H+  (cytosol)
   Genes: gvh:HMPREF9231_0649

5. Acetolactate Synthase, EC 2.2.1.6
   2 Pyruvate + H+ => ALCTT + CO2  (cytosol)
   Genes: gvg:HMPREF0421_20896

6. CoA:apo-[acyl-carrier-protein] pantetheinephosphotransferase, EC 2.7.8.-, 2.7.8.7
   apo-ACP + CoA <=> ACP + Adenosine 3-5-bisphosphate  (cytosol)
   Genes: gvg:HMPREF0421_21225

7. 5,10-Methylenetetrahydrofolate:3-Methyl-2-Oxobutanoate Hydroxymethyltransferase, EC 2.1.2.11
   H2O + 3-Methyl-2-oxobutanoate + 5-10-Methylenetetrahydrofolate <=> Tetrahydrofolate + 2-Dehydropantoate  (cytosol)

8. (R)-Pantoate:NADP+ 2-oxidoreductase, EC 1.1.1.169
   Pantoate + NADP <=> 2-Dehydropantoate + NADPH + H+  (cytosol)
   Genes: gvh:HMPREF9231_0081

9. (R)-pantetheine amidohydrolase, EC 3.5.1.92
   H2O + Pantetheine <=> Cysteamine + PAN  (cytosol)

10. ATP:pantothenate 4'-phosphotransferase, EC 2.7.1.33
   PAN + ATP <=> 4-phosphopantothenate + ADP + H+  (cytosol)
   Genes: gvh:HMPREF9231_0649

11. Pantothenate amidohydrolase, EC 3.5.1.22
   H2O + PAN <=> beta-Alanine + Pantoate  (cytosol)